# Degradation of aromatic compounds - Pectobacterium aroidearum
KEGG pathway pari01220
Organism: Pectobacterium aroidearum (Prokaryotes > Bacteria > Enterobacteria > Pectobacterium)
The steps and any description are KEGG's general ones. This genome's genes are matched to them by orthology.
Class: Pathway map

Microorganisms are known to be capable of degrading diverse chemical substances including man-made chemicals in the environment that are mostly aromatic compounds. This diagram illustrates combination patterns of reaction modules for biodegradation of aromatic compounds, consisting of three main types of ring dihydroxylation modules, followed by meta- or ortho-cleavage modules, together with an optional preprocessing module for converting methyl group to carboxyl group on the aromatic ring.

Reactions:
* 2-Hydroxymuconate <=> gamma-Oxalocrotonate (R03966, EC 5.3.2.6). Catalysed by 4-oxalocrotonate tautomerase: pptA (I2D83_11155), I2D83_18090.
* Acetaldehyde => Acetyl-CoA. Acetaldehyde + CoA + NAD+ <=> Acetyl-CoA + NADH + H+ (R00228, EC 1.2.1.10). Catalysed by acetaldehyde dehydrogenase / alcohol dehydrogenase: adhE (I2D83_10770).
* 2-Hydroxy-5-methyl-cis,cis-muconate <=> 2-Oxo-5-methyl-cis-muconate (R05389, EC 5.3.2.6). Catalysed by 4-oxalocrotonate tautomerase: pptA, I2D83_18090.
* 3-Carboxy-cis,cis-muconate => 2-Carboxy-2,5-dihydro-5-oxofuran-2-acetate. 2-Carboxy-2,5-dihydro-5-oxofuran-2-acetate <=> 3-Carboxy-cis,cis-muconate (R03307, EC 5.5.1.2). Catalysed by 3-carboxy-cis,cis-muconate cycloisomerase: pcaB (I2D83_08430).
* Phenol => 4-Hydroxybenzoate. 4-Hydroxybenzoate <=> Phenol + CO2 (R01238, EC 4.1.1.61). Catalysed by flavin prenyltransferase: I2D83_07455.
* epsilon-Caprolactone => 6-Hydroxyhexanoic acid. epsilon-Caprolactone + H2O <=> 6-Hydroxyhexanoic acid (R03751, EC 3.1.1.17). Catalysed by gluconolactonase: I2D83_03345.
* 1-Hydroxymethylnaphthalene => 1-Naphthaldehyde. 1-Hydroxymethylnaphthalene + NAD+ <=> 1-Naphthaldehyde + NADH + H+ (R06917, EC 1.1.1.1). Catalysed by S-(hydroxymethyl)glutathione dehydrogenase / alcohol dehydrogenase: I2D83_09195; acetaldehyde dehydrogenase / alcohol dehydrogenase: adhE; alcohol dehydrogenase, propanol-preferring: adhP (I2D83_06700).
* (2-Naphthyl)methanol => 2-Naphthaldehyde. (2-Naphthyl)methanol + NAD+ <=> 2-Naphthaldehyde + NADH + H+ (R06927, EC 1.1.1.1). Catalysed by S-(hydroxymethyl)glutathione dehydrogenase / alcohol dehydrogenase: I2D83_09195; acetaldehyde dehydrogenase / alcohol dehydrogenase: adhE; alcohol dehydrogenase, propanol-preferring: adhP.
